Cardiolipin Biosynthesis CL(20:5(5Z,8Z,11Z,14Z,17Z)/20:2(11Z,14Z)/22:5(4Z,7Z,10Z,13Z,16Z)/22:5(7Z,10Z,13Z,16Z,19Z)) (SMP0713483)

Organism: Rattus norvegicus
Category: Metabolite Pathway / Metabolic

Description:
Cardiolipin (CL) is an important component of the inner mitochondrial membrane where it constitutes about 20% of the total lipid composition. It is essential for the optimal function of numerous enzymes that are involved in mitochondrial energy metabolism (Wikipedia). Cardiolipin biosynthesis occurs mainly in the mitochondria, but there also exists an alternative synthesis route for CDP-diacylglycerol that takes place in the endoplasmic reticulum. This second route may supplement this pathway. All membrane-localized enzymes are coloured dark green in the image. First, dihydroxyacetone phosphate (or glycerone phosphate) from glycolysis is used by the cytosolic enzyme glycerol-3-phosphate dehydrogenase [NAD(+)] to synthesize sn-glycerol 3-phosphate. Second, the mitochondrial outer membrane enzyme glycerol-3-phosphate acyltransferase esterifies an acyl-group to the sn-1 position of sn-glycerol 3-phosphate to form 1-acyl-sn-glycerol 3-phosphate (lysophosphatidic acid or LPA). Third, the enzyme 1-acyl-sn-glycerol-3-phosphate acyltransferase converts LPA into phosphatidic acid (PA or 1,2-diacyl-sn-glycerol 3-phosphate) by esterifying an acyl-group to the sn-2 position of the glycerol backbone. PA is then transferred to the inner mitochondrial membrane to continue cardiolipin synthesis. Fourth, magnesium-dependent phosphatidate cytidylyltransferase catalyzes the conversion of PA into CDP-diacylglycerol. Fifth, CDP-diacylglycerol--glycerol-3-phosphate 3-phosphatidyltransferase synthesizes phosphatidylglycerophosphate (PGP). Sixth, phosphatidylglycerophosphatase and protein-tyrosine phosphatase dephosphorylates PGP to form phosphatidylglycerol (PG). Last, cardiolipin synthase catalyzes the synthesis of cardiolipin by transferring a phosphatidyl group from a second CDP-diacylglycerol to PG. It requires a divalent metal cation cofactor.

References:
PMID 15057822, PMID 22673903, PMID 15489334, PMID 15632090